Carbon metabolism - Capnocytophaga haemolytica
KEGG pathway chg01200
Organism: Capnocytophaga haemolytica (Prokaryotes > Bacteria > Bacteroidota > Capnocytophaga)
Genes are placed on KEGG's reference pathway by orthology. The organism may not use every step.
Class: Pathway map

Carbon metabolism is the most basic aspect of life. This map presents an overall view of central carbon metabolism, where the number of carbons is shown for each compound denoted by a circle, excluding a cofactor (CoA, CoM, THF, or THMPT) that is replaced by an asterisk. The map contains carbon utilization pathways of glycolysis (map00010), pentose phosphate pathway (map00030), and citrate cycle (map00020), and six known carbon fixation pathways (map00710 and map00720) as well as some pathways of methane metabolism (map00680). The six carbon fixation pathways are: (1) reductive pentose phosphate cycle (Calvin cycle) in plants and cyanobacteria that perform oxygenic photosynthesis, (2) reductive citrate cycle in photosynthetic green sulfur bacteria and some chemolithoautotrophs, (3) 3-hydroxypropionate bi-cycle in photosynthetic green nonsulfur bacteria, two variants of 4-hydroxybutyrate pathways in Crenarchaeota called (4) hydroxypropionate-hydroxybutyrate cycle and (5) dicarboxylate-hydroxybutyrate cycle, and (6) reductive acetyl-CoA pathway in methanogenic bacteria.

Citrate cycle (TCA cycle, Krebs cycle) (module M00009, complete in this genome)
1. Acetyl-CoA + Oxaloacetate <=> Citrate. Citrate + CoA <=> Acetyl-CoA + H2O + Oxaloacetate (R00351, EC 2.3.3.1). Catalysed by citrate synthase: gltA (AXF12_10405).
2. Citrate => Isocitrate. Citrate <=> cis-Aconitate + H2O (R01325, EC 4.2.1.3). Catalysed by aconitate hydratase: AXF12_02850. Then: Isocitrate <=> cis-Aconitate + H2O (R01900, EC 4.2.1.3). Catalysed by aconitate hydratase: AXF12_02850. Alternatively: Citrate <=> Isocitrate (R01324, EC 4.2.1.3). Catalysed by aconitate hydratase: AXF12_02850.
3. Isocitrate => 2-Oxoglutarate. Isocitrate + NADP+ <=> Oxalosuccinate + NADPH + H+ (R01899, EC 1.1.1.42). Catalysed by isocitrate dehydrogenase: AXF12_04775. Then: Oxalosuccinate <=> 2-Oxoglutarate + CO2 (R00268, EC 1.1.1.42). Catalysed by isocitrate dehydrogenase: AXF12_04775. Alternatively: Isocitrate + NADP+ <=> 2-Oxoglutarate + CO2 + NADPH + H+ (R00267, EC 1.1.1.42). Catalysed by isocitrate dehydrogenase: AXF12_04775.
4. 2-Oxoglutarate + Enzyme N6-(lipoyl)lysine => [Dihydrolipoyllysine-residue succinyltransferase] S-succinyldihydrolipoyllysine. 2-Oxoglutarate + Thiamin diphosphate <=> 3-Carboxy-1-hydroxypropyl-ThPP + CO2 (R00621, EC 1.2.4.2). Catalysed by 2-oxoglutarate dehydrogenase E1 component: AXF12_11155. Then: 3-Carboxy-1-hydroxypropyl-ThPP + Enzyme N6-(lipoyl)lysine <=> [Dihydrolipoyllysine-residue succinyltransferase] S-succinyldihydrolipoyllysine + Thiamin diphosphate (R03316, EC 1.2.4.2). Catalysed by 2-oxoglutarate dehydrogenase E1 component: AXF12_11155. Alternatively: 2-Oxoglutarate + Enzyme N6-(lipoyl)lysine <=> [Dihydrolipoyllysine-residue succinyltransferase] S-succinyldihydrolipoyllysine + CO2 (R01700, EC 1.2.4.2). Catalysed by 2-oxoglutarate dehydrogenase E1 component: AXF12_11155.
5. [Dihydrolipoyllysine-residue succinyltransferase] S-succinyldihydrolipoyllysine => Succinyl-CoA + Enzyme N6-(dihydrolipoyl)lysine. Succinyl-CoA + Enzyme N6-(dihydrolipoyl)lysine <=> CoA + [Dihydrolipoyllysine-residue succinyltransferase] S-succinyldihydrolipoyllysine (R02570, EC 2.3.1.61). Catalysed by 2-oxoglutarate dehydrogenase E2 component (dihydrolipoamide succinyltransferase): AXF12_06090, AXF12_11140.
6. Enzyme N6-(dihydrolipoyl)lysine => Enzyme N6-(lipoyl)lysine. Enzyme N6-(dihydrolipoyl)lysine + NAD+ <=> Enzyme N6-(lipoyl)lysine + NADH + H+ (R07618, EC 1.8.1.4). Catalysed by dihydrolipoyl dehydrogenase: AXF12_05270, AXF12_08495.
7. Succinyl-CoA <=> Succinate. ATP + Succinate + CoA <=> ADP + Orthophosphate + Succinyl-CoA (R00405, EC 6.2.1.5). Catalysed by succinyl-CoA synthetase alpha subunit: AXF12_08385; succinyl-CoA synthetase beta subunit: sucC (AXF12_10700).
8. Succinate <=> Fumarate. Quinone + Succinate <=> Hydroquinone + Fumarate (R02164, EC 1.3.5.1). Catalysed by succinate dehydrogenase flavoprotein subunit: sdhA (AXF12_06235); succinate dehydrogenase iron-sulfur subunit: AXF12_06230; succinate dehydrogenase cytochrome b subunit: AXF12_06240.
9. Fumarate <=> (S)-Malate. (S)-Malate <=> Fumarate + H2O (R01082, EC 4.2.1.2). Catalysed by fumarate hydratase, class II: fumC (AXF12_08485).
10. (S)-Malate <=> Oxaloacetate. (S)-Malate + NAD+ <=> Oxaloacetate + NADH + H+ (R00342, EC 1.1.1.37). Catalysed by malate dehydrogenase: AXF12_09020.

Glycolysis, core module involving three-carbon compounds (module M00002, complete in this genome)
1. Glycerone phosphate <=> D-Glyceraldehyde 3-phosphate. D-Glyceraldehyde 3-phosphate <=> Glycerone phosphate (R01015, EC 5.3.1.1). Catalysed by triosephosphate isomerase (TIM): AXF12_08370.
2. D-Glyceraldehyde 3-phosphate <=> 3-Phospho-D-glyceroyl phosphate. D-Glyceraldehyde 3-phosphate + Orthophosphate + NAD+ <=> 3-Phospho-D-glyceroyl phosphate + NADH + H+ (R01061, EC 1.2.1.12). Catalysed by glyceraldehyde 3-phosphate dehydrogenase (phosphorylating): AXF12_05450.
3. 3-Phospho-D-glyceroyl phosphate <=> 3-Phospho-D-glycerate. ATP + 3-Phospho-D-glycerate <=> ADP + 3-Phospho-D-glyceroyl phosphate (R01512, EC 2.7.2.3). Catalysed by phosphoglycerate kinase: pgk (AXF12_00605).
4. 3-Phospho-D-glycerate <=> 2-Phospho-D-glycerate. 2-Phospho-D-glycerate <=> 3-Phospho-D-glycerate (R01518, EC 5.4.2.11). Catalysed by 2,3-bisphosphoglycerate-dependent phosphoglycerate mutase: gpmA (AXF12_08010).
5. 2-Phospho-D-glycerate <=> Phosphoenolpyruvate. 2-Phospho-D-glycerate <=> Phosphoenolpyruvate + H2O (R00658, EC 4.2.1.11). Catalysed by enolase 1/2/3: eno (AXF12_04950).
6. Phosphoenolpyruvate => Pyruvate. ATP + Pyruvate <=> ADP + Phosphoenolpyruvate (R00200, EC 2.7.1.40). Catalysed by pyruvate kinase: AXF12_01890.

Pentose phosphate pathway, non-oxidative phase, fructose-6P => ribose-5P (module M00007, complete in this genome)
1. D-Fructose 6-phosphate + D-Glyceraldehyde 3-phosphate <=> D-Erythrose 4-phosphate + D-Xylulose 5-phosphate (R01067, EC 2.2.1.1). Catalysed by transketolase: AXF12_08290, AXF12_09305.
2. D-Erythrose 4-phosphate + D-Fructose 6-phosphate <=> Sedoheptulose 7-phosphate + D-Glyceraldehyde 3-phosphate. Sedoheptulose 7-phosphate + D-Glyceraldehyde 3-phosphate <=> D-Erythrose 4-phosphate + D-Fructose 6-phosphate (R08575, EC 2.2.1.2). Catalysed by transaldolase: AXF12_00125.
3. Sedoheptulose 7-phosphate + D-Glyceraldehyde 3-phosphate <=> D-Ribose 5-phosphate + D-Xylulose 5-phosphate (R01641, EC 2.2.1.1). Catalysed by transketolase: AXF12_08290, AXF12_09305.
4. D-Xylulose 5-phosphate <=> D-Ribulose 5-phosphate. D-Ribulose 5-phosphate <=> D-Xylulose 5-phosphate (R01529, EC 5.1.3.1). Catalysed by ribulose-phosphate 3-epimerase: AXF12_09910.
5. D-Ribulose 5-phosphate <=> D-Ribose 5-phosphate. D-Ribose 5-phosphate <=> D-Ribulose 5-phosphate (R01056, EC 5.3.1.6). Catalysed by ribose 5-phosphate isomerase B: AXF12_02295.

Glycine cleavage system (module M00621, complete in this genome)
1. Glycine + Lipoylprotein <=> [Protein]-S8-aminomethyldihydrolipoyllysine + CO2 (R03425, EC 1.4.4.2). Catalysed by glycine cleavage system P protein (glycine dehydrogenase): AXF12_11165.
2. [Protein]-S8-aminomethyldihydrolipoyllysine + Tetrahydrofolate <=> Dihydrolipoylprotein + 5,10-Methylenetetrahydrofolate + Ammonia (R04125, EC 2.1.2.10). Catalysed by glycine cleavage system T protein (aminomethyltransferase): AXF12_04120.
3. Dihydrolipoylprotein => Lipoylprotein. Dihydrolipoylprotein + NAD+ <=> Lipoylprotein + NADH + H+ (R03815, EC 1.8.1.4). Catalysed by dihydrolipoyl dehydrogenase: AXF12_05270, AXF12_08495.
4. From the substrate of step 2: Glycine + Tetrahydrofolate => Ammonia + 5,10-Methylenetetrahydrofolate. Glycine + Tetrahydrofolate + NAD+ <=> 5,10-Methylenetetrahydrofolate + Ammonia + CO2 + NADH + H+ (R01221, EC 1.4.1.27). Catalysed by glycine cleavage system P protein (glycine dehydrogenase): AXF12_11165; dihydrolipoyl dehydrogenase: AXF12_05270, AXF12_08495; glycine cleavage system T protein (aminomethyltransferase): AXF12_04120; glycine cleavage system H protein: AXF12_04895.

Cysteine biosynthesis, serine => cysteine (module M00021, complete in this genome)
1. L-Serine => O-Acetyl-L-serine. L-Serine + Acetyl-CoA <=> O-Acetyl-L-serine + CoA (R00586, EC 2.3.1.30). Catalysed by serine O-acetyltransferase: AXF12_07225.
2. O-Acetyl-L-serine + Hydrogen sulfide => L-Cysteine. O-Acetyl-L-serine + Hydrogen sulfide <=> L-Cysteine + Acetate (R00897, EC 2.5.1.47). Catalysed by cysteine synthase: AXF12_07220.

Phosphate acetyltransferase-acetate kinase pathway, acetyl-CoA => acetate (module M00579, complete in this genome)
1. Acetyl-CoA <=> Acetyl phosphate. Acetyl-CoA + Orthophosphate <=> CoA + Acetyl phosphate (R00230, EC 2.3.1.8). Catalysed by phosphate acetyltransferase: AXF12_07530.
2. Acetyl phosphate <=> Acetate. ATP + Acetate <=> ADP + Acetyl phosphate (R00315, EC 2.7.2.1). Catalysed by acetate kinase: AXF12_07535.

Reductive pentose phosphate cycle (Calvin cycle) (module M00165, partly present)
1. CO2 + D-Ribulose 1,5-bisphosphate => 3-Phospho-D-glycerate. Reaction R00024. No gene is listed for this step.
2. 3-Phospho-D-glycerate <=> 3-Phospho-D-glyceroyl phosphate. Reaction R01512 (pgk), as in step 3 of module M00002.
3. 3-Phospho-D-glyceroyl phosphate <=> D-Glyceraldehyde 3-phosphate. Reaction R01061 (AXF12_05450), as in step 2 of module M00002.
4. D-Glyceraldehyde 3-phosphate <=> Glycerone phosphate. Reaction R01015 (AXF12_08370), as in step 1 of module M00002.
5. D-Glyceraldehyde 3-phosphate + Glycerone phosphate <=> D-Fructose 1,6-bisphosphate. D-Fructose 1,6-bisphosphate <=> Glycerone phosphate + D-Glyceraldehyde 3-phosphate (R01068, EC 4.1.2.13). Catalysed by fructose-bisphosphate aldolase, class II: AXF12_07155.
6. D-Fructose 1,6-bisphosphate => D-Fructose 6-phosphate. D-Fructose 1,6-bisphosphate + H2O <=> D-Fructose 6-phosphate + Orthophosphate (R00762, EC 3.1.3.11). Catalysed by fructose-1,6-bisphosphatase I: AXF12_02990.
7. D-Fructose 6-phosphate + D-Glyceraldehyde 3-phosphate <=> D-Erythrose 4-phosphate + D-Xylulose 5-phosphate. Reaction R01067 (AXF12_08290, AXF12_09305), as in step 1 of module M00007.
8. D-Erythrose 4-phosphate + Glycerone phosphate => Sedoheptulose 1,7-bisphosphate. Sedoheptulose 1,7-bisphosphate <=> Glycerone phosphate + D-Erythrose 4-phosphate (R01829, EC 4.1.2.13). Catalysed by fructose-bisphosphate aldolase, class II: AXF12_07155.
9. From the product of step 7: D-Erythrose 4-phosphate + D-Fructose 6-phosphate <=> Sedoheptulose 7-phosphate + D-Glyceraldehyde 3-phosphate. Reaction R08575 (AXF12_00125), as in step 2 of module M00007.
10. From the product of step 8: Sedoheptulose 1,7-bisphosphate => Sedoheptulose 7-phosphate. Reaction R01845. No gene is listed for this step.
11. Sedoheptulose 7-phosphate + D-Glyceraldehyde 3-phosphate <=> D-Ribose 5-phosphate + D-Xylulose 5-phosphate. Reaction R01641 (AXF12_08290, AXF12_09305), as in step 3 of module M00007.
12. D-Ribose 5-phosphate <=> D-Ribulose 5-phosphate. Reaction R01056 (AXF12_02295), as in step 5 of module M00007.
13. From the product of step 11: D-Xylulose 5-phosphate <=> D-Ribulose 5-phosphate. Reaction R01529 (AXF12_09910), as in step 4 of module M00007.
14. D-Ribulose 5-phosphate => D-Ribulose 1,5-bisphosphate. Reaction R01523. No gene is listed for this step.

Glycolysis (Embden-Meyerhof pathway), glucose => pyruvate (module M00001, partly present)
1. alpha-D-Glucose => alpha-D-Glucose 6-phosphate. Reaction R01786 or R02189 or R09085. No gene is listed for this step.
2. alpha-D-Glucose 6-phosphate <=> D-Fructose 6-phosphate (R13199, EC 5.3.1.9). Catalysed by glucose-6-phosphate isomerase: pgi (AXF12_00570).
3. D-Fructose 6-phosphate => D-Fructose 1,6-bisphosphate. ATP + D-Fructose 6-phosphate <=> ADP + D-Fructose 1,6-bisphosphate (R00756, EC 2.7.1.11). Catalysed by 6-phosphofructokinase 1: AXF12_05455.
4. D-Fructose 1,6-bisphosphate <=> Glycerone phosphate + D-Glyceraldehyde 3-phosphate. Reaction R01068 (AXF12_07155), as in step 5 of module M00165.
5. Glycerone phosphate <=> D-Glyceraldehyde 3-phosphate. Reaction R01015 (AXF12_08370), as in step 1 of module M00002.
6. D-Glyceraldehyde 3-phosphate <=> 3-Phospho-D-glyceroyl phosphate. Reaction R01061 (AXF12_05450), as in step 2 of module M00002.
7. 3-Phospho-D-glyceroyl phosphate <=> 3-Phospho-D-glycerate. Reaction R01512 (pgk), as in step 3 of module M00002.
8. 3-Phospho-D-glycerate <=> 2-Phospho-D-glycerate. Reaction R01518 (gpmA), as in step 4 of module M00002.
9. 2-Phospho-D-glycerate <=> Phosphoenolpyruvate. Reaction R00658 (eno), as in step 5 of module M00002.
10. Phosphoenolpyruvate => Pyruvate. Reaction R00200 (AXF12_01890), as in step 6 of module M00002.

Serine biosynthesis, glycerate-3P => serine (module M00020, partly present)
1. 3-Phospho-D-glycerate => 3-Phosphonooxypyruvate. 3-Phospho-D-glycerate + NAD+ <=> 3-Phosphonooxypyruvate + NADH + H+ (R01513, EC 1.1.1.95). Catalysed by D-3-phosphoglycerate dehydrogenase / 2-oxoglutarate reductase: AXF12_02390, AXF12_05525.
2. 3-Phosphonooxypyruvate => O-Phospho-L-serine. O-Phospho-L-serine + 2-Oxoglutarate <=> 3-Phosphonooxypyruvate + L-Glutamate (R04173, EC 2.6.1.52). Catalysed by phosphoserine aminotransferase: AXF12_04970.
3. O-Phospho-L-serine => L-Serine. Reaction R00582. No gene is listed for this step.

Further reactions
- Acetyl-CoA => Malonyl-CoA. ATP + Acetyl-CoA + HCO3- <=> ADP + Orthophosphate + Malonyl-CoA (R00742, EC 6.4.1.2). Catalysed by acetyl-CoA carboxylase, biotin carboxylase subunit: AXF12_04370; acetyl-CoA carboxylase carboxyl transferase subunit alpha: AXF12_09850; acetyl-CoA carboxylase carboxyl transferase subunit beta: AXF12_00350; acetyl-CoA carboxylase biotin carboxyl carrier protein: AXF12_04365.
- (R)-Methylmalonyl-CoA <=> Succinyl-CoA (R00833, EC 5.4.99.2). Catalysed by methylmalonyl-CoA mutase: AXF12_05370.
- Glycine => L-Serine. 5,10-Methylenetetrahydrofolate + Glycine + H2O <=> Tetrahydrofolate + L-Serine (R00945, EC 2.1.2.1). Catalysed by glycine hydroxymethyltransferase: glyA (AXF12_08100).
- Hydroxypyruvate => D-Glycerate. D-Glycerate + NAD+ <=> Hydroxypyruvate + NADH + H+ (R01388, EC 1.1.1.29). Catalysed by glycerate dehydrogenase: AXF12_04240.
- Coenzyme M 7-mercaptoheptanoylthreonine-phosphate heterodisulfide => Coenzyme B + Coenzyme M. Coenzyme M 7-mercaptoheptanoylthreonine-phosphate heterodisulfide + Dihydromethanophenazine <=> Coenzyme B + Coenzyme M + Methanophenazine (R04540, EC 1.8.98.1). Catalysed by heterodisulfide reductase subunit D: AXF12_00090.
- Formate + Tetrahydrofolate => 10-Formyltetrahydrofolate. Tetrahydrofolate + Formate + ATP <=> ADP + Orthophosphate + 10-Formyltetrahydrofolate (R00943, EC 6.3.4.3). Catalysed by formate--tetrahydrofolate ligase: AXF12_10500.
- 10-Formyltetrahydrofolate => 5,10-Methenyltetrahydrofolate. 5,10-Methenyltetrahydrofolate + H2O <=> 10-Formyltetrahydrofolate + H+ (R01655, EC 3.5.4.9). Catalysed by methylenetetrahydrofolate dehydrogenase (NADP+) / methenyltetrahydrofolate cyclohydrolase: AXF12_06925.
- 5,10-Methenyltetrahydrofolate => 5,10-Methylenetetrahydrofolate. 5,10-Methylenetetrahydrofolate + NADP+ <=> 5,10-Methenyltetrahydrofolate + NADPH (R01220, EC 1.5.1.5). Catalysed by methylenetetrahydrofolate dehydrogenase (NADP+) / methenyltetrahydrofolate cyclohydrolase: AXF12_06925.
- 5,10-Methylenetetrahydrofolate => 5-Methyltetrahydrofolate. 5-Methyltetrahydrofolate + NAD+ <=> 5,10-Methylenetetrahydrofolate + NADH + H+ (R07168, EC 1.5.1.54). Catalysed by methylenetetrahydrofolate reductase (NADH): AXF12_04450.
- Oxaloacetate => Phosphoenolpyruvate. ATP + Oxaloacetate <=> ADP + Phosphoenolpyruvate + CO2 (R00341, EC 4.1.1.49). Catalysed by phosphoenolpyruvate carboxykinase (ATP): AXF12_08515.
- (S)-Malate <=> Pyruvate + CO2. (S)-Malate + NADP+ <=> Pyruvate + CO2 + NADPH + H+ (R00216, EC 1.1.1.40). Catalysed by malate dehydrogenase (oxaloacetate-decarboxylating)(NADP+): AXF12_01895.
- D-Ribose 5-phosphate <=> 5-Phospho-alpha-D-ribose 1-diphosphate. ATP + D-Ribose 5-phosphate <=> AMP + 5-Phospho-alpha-D-ribose 1-diphosphate (R01049, EC 2.7.6.1). Catalysed by ribose-phosphate pyrophosphokinase: AXF12_08445.
- 2-Oxoglutarate <=> L-Glutamate. L-Glutamate + NADP+ + H2O <=> 2-Oxoglutarate + Ammonia + NADPH + H+ (R00248, EC 1.4.1.3). Catalysed by glutamate dehydrogenase (NAD(P)+): AXF12_07140.
- Pyruvate => Acetyl-CoA. Pyruvate + CoA + NAD+ <=> Acetyl-CoA + CO2 + NADH + H+ (R00209, EC 1.2.1.104). Catalysed by pyruvate dehydrogenase E1 component subunit alpha: AXF12_08395; pyruvate dehydrogenase E1 component subunit beta: AXF12_11685; dihydrolipoyl dehydrogenase: AXF12_05270, AXF12_08495; pyruvate dehydrogenase E2 component (dihydrolipoyllysine-residue acetyltransferase): AXF12_08390.
- D-Glyceraldehyde 3-phosphate => 3-Phospho-D-glycerate. D-Glyceraldehyde 3-phosphate + NADP+ + H2O <=> 3-Phospho-D-glycerate + NADPH + H+ (R01058, EC 1.2.1.9). Catalysed by glyceraldehyde-3-phosphate dehydrogenase (NADP+): AXF12_10030.
- 2-Oxoglutarate => Succinyl-CoA. 2-Oxoglutarate + CoA + NAD+ <=> Succinyl-CoA + CO2 + NADH + H+ (R08549, EC 1.2.1.105). Catalysed by 2-oxoglutarate dehydrogenase E1 component: AXF12_11155; dihydrolipoyl dehydrogenase: AXF12_05270, AXF12_08495; 2-oxoglutarate dehydrogenase E2 component (dihydrolipoamide succinyltransferase): AXF12_06090, AXF12_11140.
- alpha-D-Glucose 6-phosphate <=> beta-D-Fructose 6-phosphate (R02740, EC 5.3.1.9). Catalysed by glucose-6-phosphate isomerase: pgi.
- L-Serine => Ammonia + Pyruvate. L-Serine <=> Pyruvate + Ammonia (R00220, EC 4.3.1.17, 4.3.1.19). Catalysed by L-serine dehydratase: AXF12_07590; threonine dehydratase: AXF12_10900.

Modules complete in this genome
- Cysteine biosynthesis, serine => cysteine (M00021)
- Citrate cycle, first carbon oxidation, oxaloacetate => 2-oxoglutarate (M00010)
- Citrate cycle, second carbon oxidation, 2-oxoglutarate => oxaloacetate (M00011)
- Glycolysis, core module involving three-carbon compounds (M00002)
- PRPP biosynthesis, ribose-5P => PRPP (M00005)
- Pentose phosphate pathway, non-oxidative phase, fructose-6P => ribose-5P (M00007)
- Citrate cycle (TCA cycle, Krebs cycle) (M00009)
- Glycine cleavage system (M00621)
- Phosphate acetyltransferase-acetate kinase pathway, acetyl-CoA => acetate (M00579)
- Pyruvate oxidation, pyruvate => acetyl-CoA (M00307)
